Pathway: Nitrogen cycle - Salmonella enterica subsp. enterica serovar Typhi Ty2
KEGG pathway stt01310
Organism: Salmonella enterica subsp. enterica serovar Typhi Ty2 (Prokaryotes > Bacteria > Enterobacteria > Salmonella)
The steps and any description are KEGG's general ones. This genome's genes are matched to them by orthology.
Class: Pathway map

This map is essentially the same as map00910 Nitrogen metabolism, but an emphasis here is how chemical compounds are transformed as a biogeochemical cycle and how different microorganisms are involved in specific transformation processes represented by KEGG module M numbers. They include: nitrogen fixation of converting atmospheric nitrogen to ammonia by diazotrophs, such as Rhizobium and Klebsiella, nitrification or oxidation of ammonia to nitrite and nitrate by denitrifying bacteria, such as Nitrosospira, denitrification or reduction of nitrate ultimately to molecular nitrogen by denitrifying bacteria, such as Pseudomonas, dissimilatory nitrate reduction from nitrate to ammonia by many bacteria including Enterobacteria, and annamox or anaerobic ammonium oxidation for conversion of nitrite and ammonium ion directly to molecular nitrogen by certain Planctomycetota. In the nitrogen cycle, eukaryotes are involved only in the energy-consuming assimilatory nitrate reduction. More details of organism groups responsible for each transformation step can be viewed from Taxonomy mapping.

Dissimilatory nitrate reduction, nitrate => ammonia (module M00530, complete in this genome)
(1) Nitrate => Nitrite. Nitrite + Acceptor + H2O <=> Nitrate + Reduced acceptor (R00798, EC 1.7.99.-). Catalysed by nitrate reductase / nitrite oxidoreductase, alpha subunit: narZ (t1488), narG (t1673); nitrate reductase / nitrite oxidoreductase, beta subunit: narY (t1489), narH (t1672); nitrate reductase gamma subunit: narI (t1670); nitrate reductase (cytochrome): napA (t0605); nitrate reductase (cytochrome), electron transfer subunit: napB (t0608). Alternatively: Nitrate + Hydroquinone <=> Nitrite + Quinone + H2O (R09497, EC 1.7.5.1). Catalysed by nitrate reductase / nitrite oxidoreductase, alpha subunit: narZ, narG; nitrate reductase / nitrite oxidoreductase, beta subunit: narY, narH; nitrate reductase gamma subunit: narI. Alternatively: 2 Ferrocytochrome + Nitrate <=> 2 Ferricytochrome + Nitrite + H2O (R03071, EC 1.9.6.1). Catalysed by nitrate reductase (cytochrome): napA.
(2) Nitrite => Ammonia. Ammonia + 3 NAD+ + 2 H2O <=> Nitrite + 3 NADH + 3 H+ (R00787, EC 1.7.1.15). Catalysed by nitrite reductase (NADH) large subunit: nirB (t4031); nitrite reductase (NADH) small subunit: nirD (t4030). Alternatively: Ammonia + 2 H2O + 6 Ferricytochrome c <=> Nitrite + 6 Ferrocytochrome c + 6 H+ (R05712, EC 1.7.2.2). Catalysed by nitrite reductase (cytochrome c-552): nrfA (t4183).

Modules complete in this genome
* Dissimilatory nitrate reduction, nitrate => ammonia (M00530)
